One subsystem of Leptolyngbya_sp.O-77 (paromita98/RECONSTRUCTION-OF-GENOME-SCALE-METABOLIC-MODEL), a genome-scale metabolic model of an organism or community that the file does not name: 13 reactions and 5 genes.

1. 4-Carboxymethylenebut-2-en-4-olide lactonohydrolase, EC 3.1.1.45
   H2O + 4-Carboxymethylenebut-2-en-4-olide → H+ + Maleylacetate  (cytosol)
   Genes: NZ_AP017367_1_1673935_1673219

2. 3-oxoadipate:NAD+ oxidoreductase, EC 1.3.1.32
   H+ + NADH + Maleylacetate → NAD + 3-Oxoadipate  (cytosol)
   Genes: NZ_AP017367_1_1610147_1608759 or NZ_AP017367_1_3377045_3378466 or NZ_AP017367_1_3406301_3404772 or NZ_AP017367_1_834829_833447

3. 3-oxoadipate:NADP+ oxidoreductase, EC 1.3.1.32
   H+ + NADPH + Maleylacetate → NADP + 3-Oxoadipate  (cytosol)
   Genes: NZ_AP017367_1_1610147_1608759 or NZ_AP017367_1_3377045_3378466 or NZ_AP017367_1_3406301_3404772 or NZ_AP017367_1_834829_833447

4. 5-fluoromuconolactone lactonohydrolase, EC 3.1.1.45
   H2O + 5-Fluoromuconolactone ⇌ 2 H+ + Maleylacetate + F-  (cytosol)
   Genes: NZ_AP017367_1_1673935_1673219

5. 4-fluoromuconolactone lactonohydrolase, EC 3.1.1.45
   H2O + 4-Fluoromuconolactone ⇌ 2 H+ + Maleylacetate + F-  (cytosol)
   Genes: NZ_AP017367_1_1673935_1673219

6. Protoanemonin lactonohydrolase, EC 3.1.1.45
   H2O + Protoanemonin → H+ + cis-Acetylacrylate  (cytosol)
   Genes: NZ_AP017367_1_1673935_1673219

7. rxn03801, EC 3.1.1.45
   H2O + cis-2-Chlorodienelactone → H+ + 2-Chloromaleylacetate  (cytosol)
   Genes: NZ_AP017367_1_1673935_1673219

8. 4-carboxymethylenebut-2-en-4-olide lactonohydrolase, EC 3.1.1.45
   H2O + 2,5-Dichloro-carboxymethylenebut-2-en-4-olide → H+ + 2,5-Dichloro-4-oxohex-2-enedioate  (cytosol)
   Genes: NZ_AP017367_1_1673935_1673219

9. 4-carboxymethylenebut-2-en-4-olide lactonohydrolase, EC 3.1.1.45
   H2O + trans-4-Carboxymethylenebut-2-en-4-olide → H+ + Maleylacetate  (cytosol)
   Genes: NZ_AP017367_1_1673935_1673219

10. 2,3,5-trichlorodienelactone lactonohydrolase, EC 3.1.1.45
   H2O + 2,3,5-Trichlorodienelactone → H+ + 2,3,5-Trichloromaleylacetate  (cytosol)
   Genes: NZ_AP017367_1_1673935_1673219

11. dienelactone hydrolase, EC 3.1.1.45
   H2O + 3-Chloro-2-methyldienelactone → H+ + 3-Chloro-2-methylmaleylacetate  (cytosol)
   Genes: NZ_AP017367_1_1673935_1673219

12. dienelactone hydrolase, EC 3.1.1.45
   H2O + 2-Chloro-5-methyl-cis-dienelactone → H+ + 2-Chloro-5-methylmaleylacetate  (cytosol)
   Genes: NZ_AP017367_1_1673935_1673219

13. maleylacetate reductase, EC 1.3.1.32
   H+ + NADH + 5-Methylmaleylacetate → NAD + 2-Methyl-3-oxoadipate  (cytosol)
   Genes: NZ_AP017367_1_1610147_1608759 or NZ_AP017367_1_3377045_3378466 or NZ_AP017367_1_3406301_3404772 or NZ_AP017367_1_834829_833447

Genes: NZ_AP017367_1_1610147_1608759, NZ_AP017367_1_3377045_3378466, NZ_AP017367_1_3406301_3404772, NZ_AP017367_1_834829_833447, NZ_AP017367_1_1673935_1673219

Subsystem: 3-chlorocatechol degradation II (ortho)